# phospholipid biosynthesis CL(16:0/14:0/17:0cycw7c/17:0cycw7c) (PW001215)

Organism: Escherichia coli K-12 MG1655
Source: ECMDB

## Reactions of these enzymes among the pathway's metabolites
1. Dihydroxyacetone phosphate + Hydrogen Ion + NADPH => NADP + Glycerol 3-phosphate; enzyme: Glycerol-3-phosphate dehydrogenase [NAD(P)+] (gpsA)
2. DG(19:1(9Z)/18:1(9Z)/0:0) + Hydrogen Ion + Cytidine triphosphate => Pyrophosphate + CDP-DG(19:1(9Z)/18:1(9Z)); enzyme: Phosphatidate cytidylyltransferase (cdsA)
3. CDP-DG(19:1(9Z)/18:1(9Z)) + Glycerol 3-phosphate => Hydrogen Ion + Cytidine monophosphate + PGP(18:1(9Z)/18:1(9Z)); enzyme: CDP-diacylglycerol--glycerol-3-phosphate 3-phosphatidyltransferase (pgsA)
4. CDP-DG(19:1(9Z)/18:1(9Z)) + Glycerol 3-phosphate => PGP(14:0/14:0) + Cytidine monophosphate + Hydrogen Ion; enzyme: CDP-diacylglycerol--glycerol-3-phosphate 3-phosphatidyltransferase (pgsA)
5. PGP(14:0/14:0) + Water => Phosphate + PG(14:0/16:0); enzyme: Phosphatidylglycerophosphatase A (pgpA), Phosphatidylglycerophosphatase B (pgpB)

## Proteins
1-acyl-sn-glycerol-3-phosphate acyltransferase (plsC, b3018, P26647); Acyl carrier protein (acpP, b1094, P0A6A8); CDP-diacylglycerol--glycerol-3-phosphate 3-phosphatidyltransferase (pgsA, b1912, P0ABF8); CDP-diacylglycerol--serine O-phosphatidyltransferase (pssA, b2585, P23830); Cardiolipin synthase C (clsC, b1046, P75919); Glycerol-3-phosphate acyltransferase (plsB, b4041, P0A7A7); Glycerol-3-phosphate dehydrogenase [NAD(P)+] (gpsA, b3608, P0A6S7); Phosphatidate cytidylyltransferase (cdsA, b0175, P0ABG1); Phosphatidylglycerophosphatase A (pgpA, b0418, P18200); Phosphatidylglycerophosphatase B (pgpB, b1278, P0A924); Phosphatidylserine decarboxylase proenzyme (psd, b4160, P0A8K1)

## Metabolites
CDP-DG(19:1(9Z)/18:1(9Z)); CL(16:0/14:0/17:0cycw7c/17:0cycw7c); Carbon dioxide; Coenzyme A; Cytidine monophosphate; Cytidine triphosphate; DG(19:1(9Z)/18:1(9Z)/0:0); Dihydroxyacetone phosphate; Ethanolamine; Glycerol 3-phosphate; Hydrogen ion; L-Serine; LPA(18:1(9Z)/0:0); NADP; NADPH; Octadecenoyl-CoA (N-C18:1CoA); PE(17:0cycw7c/17:0cycw7c); PG(14:0/16:0); PGP(14:0/14:0); PGP(18:1(9Z)/18:1(9Z)); PS(17:0/17:0); PS(19:iso/18:1(9Z)); Phosphate; Pyrophosphate; Stearoyl-CoA; Water